# O-Antigen nucleotide sugar biosynthesis - Stutzerimonas stutzeri DSM 10701
KEGG pathway psj00541
Organism: Stutzerimonas stutzeri DSM 10701 (Prokaryotes > Bacteria > other Gammaproteobacteria > Stutzerimonas)
Genes are placed on KEGG's reference pathway by orthology. The organism may not use every step.
Class: Metabolism > Glycan biosynthesis and metabolism

CMP-KDO biosynthesis, ribulose-5P => CMP-KDO (module M00063, complete in this genome):
(1) D-Ribulose 5-phosphate <=> D-Arabinose 5-phosphate. D-Arabinose 5-phosphate <=> D-Ribulose 5-phosphate (R01530, EC 5.3.1.13). Catalysed by arabinose-5-phosphate isomerase: PSJM300_03835.
(2) D-Arabinose 5-phosphate => 3-Deoxy-D-manno-octulosonate 8-phosphate. 3-Deoxy-D-manno-octulosonate 8-phosphate + Orthophosphate <=> Phosphoenolpyruvate + D-Arabinose 5-phosphate + H2O (R03254, EC 2.5.1.55). Catalysed by 2-dehydro-3-deoxyphosphooctonate aldolase (KDO 8-P synthase): PSJM300_13900.
(3) 3-Deoxy-D-manno-octulosonate 8-phosphate => 3-Deoxy-D-manno-octulosonate. 3-Deoxy-D-manno-octulosonate 8-phosphate + H2O <=> 3-Deoxy-D-manno-octulosonate + Orthophosphate (R03350, EC 3.1.3.45). Catalysed by 3-deoxy-D-manno-octulosonate 8-phosphate phosphatase (KDO 8-P phosphatase): PSJM300_03830.
(4) 3-Deoxy-D-manno-octulosonate => CMP-3-deoxy-D-manno-octulosonate. CTP + 3-Deoxy-D-manno-octulosonate <=> Diphosphate + CMP-3-deoxy-D-manno-octulosonate (R03351, EC 2.7.7.38). Catalysed by 3-deoxy-manno-octulosonate cytidylyltransferase (CMP-KDO synthetase): PSJM300_12675.

dTDP-L-Rha biosynthesis, Glc-1P => dTDP-L-Rha (module M00793, complete in this genome):
(1) D-Glucose 1-phosphate => dTDP-glucose. dTTP + D-Glucose 1-phosphate <=> Diphosphate + dTDP-glucose (R02328, EC 2.7.7.24). Catalysed by glucose-1-phosphate thymidylyltransferase: PSJM300_00560.
(2) dTDP-glucose => dTDP-4-oxo-6-deoxy-D-glucose. dTDP-glucose <=> dTDP-4-oxo-6-deoxy-D-glucose + H2O (R06513, EC 4.2.1.46). Catalysed by dTDP-glucose 4,6-dehydratase: PSJM300_00565.
(3) dTDP-4-oxo-6-deoxy-D-glucose <=> dTDP-4-dehydro-beta-L-rhamnose (R06514, EC 5.1.3.13). Catalysed by dTDP-4-dehydrorhamnose 3,5-epimerase: PSJM300_00555.
(4) dTDP-4-dehydro-beta-L-rhamnose => dTDP-L-rhamnose. dTDP-L-rhamnose + NADP+ <=> dTDP-4-dehydro-beta-L-rhamnose + NADPH + H+ (R02777, EC 1.1.1.133). Catalysed by dTDP-4-dehydrorhamnose reductase: PSJM300_00550, PSJM300_04180, PSJM300_16770.

UDP-QuiNAc biosynthesis, UDP-GlcNAc => UDP-QuiNAc (module M01009, complete in this genome):
(1) UDP-N-acetyl-alpha-D-glucosamine => UDP-2-acetamido-4-dehydro-2,6-dideoxyglucose. UDP-N-acetyl-alpha-D-glucosamine <=> UDP-2-acetamido-4-dehydro-2,6-dideoxyglucose + H2O (R10266, EC 4.2.1.135). Catalysed by UDP-N-acetylglucosamine 4,6-dehydratase: PSJM300_08115.
(2) UDP-2-acetamido-4-dehydro-2,6-dideoxyglucose => UDP-2-acetamido-2,6-dideoxy-alpha-D-glucose. UDP-2-acetamido-4-dehydro-2,6-dideoxyglucose + NADPH + H+ <=> UDP-2-acetamido-2,6-dideoxy-alpha-D-glucose + NADP+ (R12556, EC 1.1.1.426). Catalysed by UDP-N-acetyl-alpha-D-quinovosamine dehydrogenase: PSJM300_08105. Alternatively: UDP-2-acetamido-4-dehydro-2,6-dideoxyglucose + NADH + H+ <=> UDP-2-acetamido-2,6-dideoxy-alpha-D-glucose + NAD+ (R12760, EC 1.1.1.426). Catalysed by UDP-N-acetyl-alpha-D-quinovosamine dehydrogenase: PSJM300_08105.

GDP-L-Fuc biosynthesis, GDP-Man => GDP-L-Fuc (module M01016, complete in this genome):
(1) GDP-mannose => GDP-4-dehydro-6-deoxy-D-mannose. GDP-mannose <=> GDP-4-dehydro-6-deoxy-D-mannose + H2O (R00888, EC 4.2.1.47). Catalysed by GDPmannose 4,6-dehydratase: PSJM300_05390.
(2) GDP-4-dehydro-6-deoxy-D-mannose => GDP-L-fucose. GDP-L-fucose + NADP+ <=> GDP-4-dehydro-6-deoxy-D-mannose + NADPH + H+ (R05692, EC 1.1.1.271). Catalysed by GDP-L-fucose synthase: PSJM300_05395.

UDP-ManNAcA biosynthesis, UDP-GlcNAc => UDP-ManNAcA (module M01014, complete in this genome):
(1) UDP-N-acetyl-alpha-D-glucosamine <=> UDP-N-acetyl-D-mannosamine (R00420, EC 5.1.3.14). Catalysed by UDP-N-acetylglucosamine 2-epimerase (non-hydrolysing): PSJM300_08065.
(2) UDP-N-acetyl-D-mannosamine => UDP-N-acetyl-D-mannosaminouronate. UDP-N-acetyl-D-mannosamine + 2 NAD+ + H2O <=> UDP-N-acetyl-D-mannosaminouronate + 2 NADH + 2 H+ (R03317, EC 1.1.1.336). Catalysed by UDP-N-acetyl-D-mannosaminuronic acid dehydrogenase: PSJM300_08070.

ADP-LDmanHep biosynthesis, sedoheptulose-7P => ADP-LDmanHep (module M00064, partly present):
(1) Sedoheptulose 7-phosphate <=> D-glycero-beta-D-manno-Heptose 7-phosphate (R05645, EC 5.3.1.28). Catalysed by D-sedoheptulose 7-phosphate isomerase: PSJM300_04065.
(2) D-glycero-beta-D-manno-Heptose 7-phosphate => D-glycero-beta-D-manno-Heptose 1,7-bisphosphate. ATP + D-glycero-beta-D-manno-Heptose 7-phosphate <=> ADP + D-glycero-beta-D-manno-Heptose 1,7-bisphosphate (R05646, EC 2.7.1.167). Catalysed by D-beta-D-heptose 7-phosphate kinase / D-beta-D-heptose 1-phosphate adenosyltransferase: PSJM300_02205.
(3) D-glycero-beta-D-manno-Heptose 1,7-bisphosphate => D-glycero-beta-D-manno-Heptose 1-phosphate. D-glycero-beta-D-manno-Heptose 1,7-bisphosphate + H2O <=> D-glycero-beta-D-manno-Heptose 1-phosphate + Orthophosphate (R05647, EC 3.1.3.82). Catalysed by D-glycero-D-manno-heptose 1,7-bisphosphate phosphatase: PSJM300_00145.
(4) D-glycero-beta-D-manno-Heptose 1-phosphate => ADP-D-glycero-beta-D-manno-heptose. ATP + D-glycero-beta-D-manno-Heptose 1-phosphate <=> Diphosphate + ADP-D-glycero-beta-D-manno-heptose (R05644, EC 2.7.7.70). Catalysed by D-beta-D-heptose 7-phosphate kinase / D-beta-D-heptose 1-phosphate adenosyltransferase: PSJM300_02205.
(5) ADP-D-glycero-beta-D-manno-heptose => ADP-L-glycero-beta-D-manno-heptose. Reaction R05176. No gene is listed for this step.

GDP-DDmanHep biosynthesis, sedoheptulose-7P => GDP-DDmanHep (module M01028, partly present):
(1) Sedoheptulose 7-phosphate <=> D-glycero-alpha-D-manno-Heptose 7-phosphate (R09769, EC 5.3.1.28). Catalysed by D-sedoheptulose 7-phosphate isomerase: PSJM300_04065.
(2) D-glycero-alpha-D-manno-Heptose 7-phosphate => D-glycero-alpha-D-manno-Heptose 1,7-bisphosphate. Reaction R09770. No gene is listed for this step.
(3) D-glycero-alpha-D-manno-Heptose 1,7-bisphosphate => D-glycero-alpha-D-manno-Heptose 1-phosphate. D-glycero-alpha-D-manno-Heptose 1,7-bisphosphate + H2O <=> D-glycero-alpha-D-manno-Heptose 1-phosphate + Orthophosphate (R09771, EC 3.1.3.83). Catalysed by D-glycero-D-manno-heptose 1,7-bisphosphate phosphatase: PSJM300_00145.
(4) D-glycero-alpha-D-manno-Heptose 1-phosphate => GDP-D-glycero-alpha-D-manno-heptose. Reaction R09772. No gene is listed for this step.

Further reactions:
* UDP-glucose => UDP-glucuronate. UDP-glucose + H2O + 2 NAD+ <=> UDP-glucuronate + 2 NADH + 2 H+ (R00286, EC 1.1.1.22). Catalysed by UDPglucose 6-dehydrogenase: PSJM300_05375.
* CDP-4-dehydro-6-deoxy-D-glucose => CDP-4-dehydro-3,6-dideoxy-D-glucose. CDP-4-dehydro-3,6-dideoxy-D-glucose + NAD+ + H2O <=> CDP-4-dehydro-6-deoxy-D-glucose + NADH + H+ (R03391, EC 1.17.1.1). Catalysed by CDP-4-dehydro-6-deoxyglucose reductase, E3: PSJM300_02665.
* CDP-4-dehydro-6-deoxy-D-glucose => CDP-4-dehydro-3,6-dideoxy-D-glucose. CDP-4-dehydro-3,6-dideoxy-D-glucose + NADP+ + H2O <=> CDP-4-dehydro-6-deoxy-D-glucose + NADPH + H+ (R03392, EC 1.17.1.1). Catalysed by CDP-4-dehydro-6-deoxyglucose reductase, E3: PSJM300_02665.
* D-Mannose 1-phosphate <=> GDP-mannose. GTP + D-Mannose 1-phosphate <=> Diphosphate + GDP-mannose (R00885, EC 2.7.7.13). Catalysed by mannose-1-phosphate guanylyltransferase / mannose-6-phosphate isomerase: PSJM300_04460.
* D-Glucose 1-phosphate <=> UDP-glucose. UTP + D-Glucose 1-phosphate <=> Diphosphate + UDP-glucose (R00289, EC 2.7.7.9). Catalysed by UTP--glucose-1-phosphate uridylyltransferase: PSJM300_09770.
* N-Acetyl-alpha-D-glucosamine 1-phosphate => UDP-N-acetyl-alpha-D-glucosamine. UTP + N-Acetyl-alpha-D-glucosamine 1-phosphate <=> Diphosphate + UDP-N-acetyl-alpha-D-glucosamine (R00416, EC 2.7.7.23). Catalysed by bifunctional UDP-N-acetylglucosamine pyrophosphorylase / glucosamine-1-phosphate N-acetyltransferase: PSJM300_19150.

Modules complete in this genome:
* CMP-KDO biosynthesis, ribulose-5P => CMP-KDO (M00063)
* dTDP-L-Rha biosynthesis, Glc-1P => dTDP-L-Rha (M00793)
* GDP-L-Fuc biosynthesis, GDP-Man => GDP-L-Fuc (M01016)
* UDP-QuiNAc biosynthesis, UDP-GlcNAc => UDP-QuiNAc (M01009)
* UDP-ManNAcA biosynthesis, UDP-GlcNAc => UDP-ManNAcA (M01014)
